AGORA2 Streptococcus agalactiae GB00929: Vitamin B2 metabolism
Organism: Streptococcus agalactiae GB00929
13 reactions and 15 genes.

1. 3,4-Dihydroxy-2-butanone-4-phosphate synthase, EC 4.1.99.12
   D-ribulose 5-phosphate(2-) → 3,4-dihydroxy-2-butanone 4-phosphate + Formate + H+  (cytosol)
   Genes: 1154953.3.1971_6.peg

2. riboflavin synthase, EC 2.5.1.9
   4-(1-D-Ribitylamino)-5-aminouracil + 3,4-dihydroxy-2-butanone 4-phosphate → 6,7-Dimethyl-8-(1-D-ribityl)lumazine + 2 H2O + phosphate  (cytosol)
   Genes: 1154953.3.1972_8.peg

3. riboflavin synthase, EC 2.5.1.9
   2 6,7-Dimethyl-8-(1-D-ribityl)lumazine → 4-(1-D-Ribitylamino)-5-aminouracil + Riboflavin  (cytosol)
   Genes: 1154953.3.1970_10.peg

4. Riboflavin Kinase, EC 2.7.1.26
   ATP + Riboflavin → ADP + FMN + H+  (cytosol)
   Genes: 1154953.3.1258_19_17.peg

5. FMN Adenylyltransferase, EC 2.7.7.2
   ATP + FMN + H+ → FAD + Diphosphate  (cytosol)
   Genes: 1154953.3.1258_19_17.peg

6. FMN reductase, EC 1.5.1.29
   FMN + H+ + NADH → Reduced FMN + NAD+  (cytosol)
   Genes: WP_000766630.1 or QOR44_RS05410

7. diaminohydroxyphosphoribosylaminopryrimidine deaminase (25drapp), EC 3.5.4.26
   2,5-Diamino-6-(ribosylamino)-4-(3H)-pyrimidinone 5-phosphate + H2O + H+ → 5-Amino-6-(5-phosphoribosylamino)uracil + Ammonium  (cytosol)
   Genes: 1154953.3.1969_2_5.peg

8. 5-amino-6-(5-phosphoribosylamino)uracil reductase, EC 1.1.1.193
   5-Amino-6-(5-phosphoribosylamino)uracil + H+ + NADPH → 5-Amino-6-(5-phosphoribitylamino)uracil + NADP+  (cytosol)
   Genes: 1154953.3.1969_2_5.peg

9. pyrimidine phosphatase, EC 3.1.3.-
   5-Amino-6-(5-phosphoribitylamino)uracil + H2O → 4-(1-D-Ribitylamino)-5-aminouracil + phosphate  (cytosol)

10. GTP cyclohydrolase II, EC 3.5.4.25
   GTP + 3 H2O → 2,5-Diamino-6-hydroxy-4-(5-phosphoribosylamino)-pyrimidine + Formate + 2 H+ + Diphosphate  (cytosol)
   Genes: 1154953.3.1971_6.peg

11. diaminohydroxyphosphoribosylaminopyrimidine deaminase, EC 3.5.4.26
   2,5-Diamino-6-hydroxy-4-(5-phosphoribosylamino)-pyrimidine + H2O + H+ → 5-Amino-6-(5-phosphoribosylamino)uracil + Ammonium  (cytosol)
   Genes: SAG0362_RS113150 and SAG0362_RS113150

12. GTP diphosphokinase, EC 2.7.6.5
   ATP + GTP → AMP + Guanosine 3-diphosphate 5-triphosphate + H+  (cytosol)
   Genes: SAG0362_RS118140 or (QOR44_RS09180 or WP_000061344.1 or SAG0362_RS119500 or SAG0362_RS116295 or WP_000449644.1)

13. 5-Nucleotidase (dTMP), EC 3.1.3.35, 3.1.3.5, 3.1.3.89
   H2O + NMN → phosphate + N-Ribosylnicotinamide  (cytosol)
   Genes: SAG0362_RS116275

Genes: 1154953.3.1969_2_5.peg, 1154953.3.1971_6.peg, SAG0362_RS113150, 1154953.3.1258_19_17.peg, WP_000766630.1, QOR44_RS05410, SAG0362_RS118140, QOR44_RS09180, WP_000061344.1, SAG0362_RS119500, SAG0362_RS116295, WP_000449644.1, SAG0362_RS116275, 1154953.3.1972_8.peg, 1154953.3.1970_10.peg